One subsystem of GCF_001611015.1 (allons42/eBiota), a genome-scale metabolic model of an organism or community that the file does not name: 4 reactions and 3 genes.
The model file names no subsystems; reactions are grouped by the subsystem or pathway that their identifiers have in BiGG, VMH, KEGG or MetaCyc, so a group may be only a fragment of its pathway.

reaction | equation | compartment | EC | gene rule | PMID
Nicotinate-mononucleotide adenylyltransferase | ATP + Deamino-NAD+ + L-Glutamine + H2O → AMP + L-Glutamate + H+ + NAD+ + Diphosphate | cytosol | 6.3.5.1 | WP_054932473.1 or WP_062915599.1 | -
Nicotinamide ribonucleotide phosphohydrolase | H2O + NMN → Phosphate + N Ribosylnicotinamide C11H15N2O5 | cytosol | 3.1.3.5 | WP_060599282.1 | -
Nicotinate D-ribonucleotide synthase (ATP) | ATP + Nicotinate D-ribonucleoside → ADP + H+ + Nicotinate D-ribonucleotide | cytosol | 2.7.1.173 | WP_060599282.1 | -
5'-nucleotidase | H2O + Nicotinate D-ribonucleotide → Phosphate + Nicotinate D-ribonucleoside | cytosol | 3.1.3.5 | - | -

Subsystem: NAD Metabolism